# Riboflavin metabolism - Lentilactobacillus buchneri NRRL B-30929
KEGG pathway lbh00740
Organism: Lentilactobacillus buchneri NRRL B-30929 (Prokaryotes > Bacteria > Bacilli > Lentilactobacillus)
Projected from a reference pathway through KEGG orthologs, so not all of it need apply to this organism.
Class: Metabolism > Metabolism of cofactors and vitamins

Reactions
5-Amino-6-(5'-phospho-D-ribitylamino)uracil => 5-Amino-6-(1-D-ribitylamino)uracil. 5-Amino-6-(5'-phospho-D-ribitylamino)uracil + H2O <=> 5-Amino-6-(1-D-ribitylamino)uracil + Orthophosphate (R07280, EC 3.1.3.104). Catalysed by 5-amino-6-(5-phospho-D-ribitylamino)uracil phosphatase: Lbuc_1063.
Riboflavin => FMN. ATP + Riboflavin <=> ADP + FMN (R00549, EC 2.7.1.26). Catalysed by riboflavin kinase / FMN adenylyltransferase: Lbuc_0989, Lbuc_1917.
FMN => FAD. ATP + FMN <=> Diphosphate + FAD (R00161, EC 2.7.7.2). Catalysed by riboflavin kinase / FMN adenylyltransferase: Lbuc_0989, Lbuc_1917.
FMN => Reduced FMN. Reduced FMN + NADP+ <=> FMN + NADPH + H+ (R05706, EC 1.5.1.38). Catalysed by FMN reductase (NADPH): Lbuc_0230.
Dimethylallyl diphosphate => Dimethylallyl phosphate. Dimethylallyl diphosphate + H2O <=> Dimethylallyl phosphate + Orthophosphate (R12896, EC 3.6.1.-). Catalysed by ADP-ribose diphosphatase: Lbuc_0274, Lbuc_0702.
Prenol => Dimethylallyl phosphate. Prenol + ATP <=> Dimethylallyl phosphate + ADP (R12897, EC 2.7.1.-). Catalysed by hydroxyethylthiazole kinase: Lbuc_0525.
